Terpenoid backbone biosynthesis in Psychrobacter cryohalolentis
Subsystem of Psychrobacter_cryohalolentis_S24_bc20_testmultiplegenomes (TheMEMOLab/SalmonMicrobialGenomeAtlas_SMGA), a genome-scale metabolic model of Psychrobacter cryohalolentis. It holds 12 reactions and 7 genes.

1. 1-deoxy-D-xylulose 5-phosphate synthase (DXPS), EC 2.2.1.7
   Glyceraldehyde 3-phosphate + H+ + Pyruvate → CO2 + 1-deoxy-D-xylulose 5-phosphate  (cytosol)
   Genes: Psychrobacter_cryohalolentis_S24_bc20__testmultiplegenomes.RAST.CDS.270

2. 1-deoxy-D-xylulose reductoisomerase, reversible (DXPRIr)
   1-deoxy-D-xylulose 5-phosphate + H+ + NADPH ⇌ 2-C-methyl-D-erythritol 4-phosphate + NADP+  (cytosol)
   Genes: Psychrobacter_cryohalolentis_S24_bc20__testmultiplegenomes.RAST.CDS.1853

3. 2-C-methyl-D-erythritol 4-phosphate cytidylyltransferase (MEPCT), EC 2.7.7.60
   2-C-methyl-D-erythritol 4-phosphate + CTP + H+ → 4-(cytidine 5-diphospho)-2-C-methyl-D-erythritol + Diphosphate  (cytosol)
   Genes: Psychrobacter_cryohalolentis_S24_bc20__testmultiplegenomes.RAST.CDS.2026

4. 4-(cytidine 5-diphospho)-2-C-methyl-D-erythritol kinase (CDPMEK), EC 2.7.1.148
   4-(cytidine 5-diphospho)-2-C-methyl-D-erythritol + ATP → 2-phospho-4-(cytidine 5-diphospho)-2-C-methyl-D-erythritol + ADP + H+  (cytosol)
   Genes: Psychrobacter_cryohalolentis_S24_bc20__testmultiplegenomes.RAST.CDS.195

5. 2-C-methyl-D-erythritol 2,4-cyclodiphosphate synthase (MECDPS), EC 4.6.1.12
   2-phospho-4-(cytidine 5-diphospho)-2-C-methyl-D-erythritol → 2-C-methyl-D-erythritol 2,4-cyclodiphosphate + CMP  (cytosol)
   Genes: Psychrobacter_cryohalolentis_S24_bc20__testmultiplegenomes.RAST.CDS.1275

6. 2C-methyl-D-erythritol 2,4 cyclodiphosphate dehydratase (MECDPDH2)
   2-C-methyl-D-erythritol 2,4-cyclodiphosphate + NADH → 1-hydroxy-2-methyl-2-(E)-butenyl 4-diphosphate + H2O + NAD+  (cytosol)

7. 1-hydroxy-2-methyl-2-(E)-butenyl 4-diphosphate reductase (dmpp) (DMPPS), EC 1.17.1.2
   1-hydroxy-2-methyl-2-(E)-butenyl 4-diphosphate + H+ + NADH → Dimethylallyl diphosphate + H2O + NAD+  (cytosol)
   Genes: Psychrobacter_cryohalolentis_S24_bc20__testmultiplegenomes.RAST.CDS.2174

8. isopentenyl-diphosphateNAD(P)+ oxidoreductase (IPDPS2)
   1-hydroxy-2-methyl-2-(E)-butenyl 4-diphosphate + H+ + NADPH → H2O + Isopentenyl diphosphate + NADP+  (cytosol)
   Genes: Psychrobacter_cryohalolentis_S24_bc20__testmultiplegenomes.RAST.CDS.2174

9. all-trans-Heptaprenyltransferase (HETT)
   all-trans-Heptaprenyl diphosphate + Isopentenyl diphosphate → all-trans-Octaprenyl diphosphate + Diphosphate  (cytosol)

10. di-trans,poly-cis-Decaprenyl-diphosphate:isopentenyl-diphosphate (IPDPUPT)
   7 Isopentenyl diphosphate + trans,trans,cis-Geranylgeranyl diphosphate → 7 Diphosphate + Undecaprenyl diphosphate  (cytosol)

11. prenyl transferase (PREN)
   Farnesyl diphosphate + 4 Isopentenyl diphosphate → all-trans-Heptaprenyl diphosphate + 4 Diphosphate  (cytosol)

12. solanesyl-diphosphate:4-hydroxybenzoate nonaprenyltransferase (SDPNPT)
   4-hydroxybenzoate + all-trans-Nonaprenyl diphosphate; solanesyl diphosphate ⇌ Nonaprenyl-4-hydroxybenzoate + Diphosphate  (cytosol)
   Genes: Psychrobacter_cryohalolentis_S24_bc20__testmultiplegenomes.RAST.CDS.2152